Organism: Bos taurus
Category: Metabolite Pathway / Metabolic
Propagated by homology from SMP0018785

## Summary
A triglyceride (TG, triacylglycerol, TAG, or triacylglyceride) is an ester derived from glycerol and three fatty acids. Triglycerides are the main constituents of body fat in humans and other animals, as well as vegetable fat. They are also present in the blood to enable the bidirectional transference of adipose fat and blood glucose from the liver, and are a major component of human skin oils. (Wikipedia) De novo biosynthesis of triglycerides is also known as the phosphatidic acid pathway, and it is mainly associated with the liver and adipose tissue. All membrane-localized enzymes are coloured dark green in the image. First, dihydroxyacetone phosphate (or glycerone phosphate) from glycolysis is used by the cytosolic enzyme glycerol-3-phosphate dehydrogenase [NAD(+)] to synthesize sn-glycerol 3-phosphate. Second, the mitochondrial outer membrane enzyme glycerol-3-phosphate acyltransferase esterifies an acyl-group to the sn-1 position of sn-glycerol 3-phosphate to form 1-acyl-sn-glycerol 3-phosphate (lysophosphatidic acid or LPA). The next three steps are localized to the endoplasmic reticulum membrane. The enzyme 1-acyl-sn-glycerol-3-phosphate acyltransferase converts LPA into phosphatidic acid (1,2-diacyl-sn-glycerol 3-phosphate) by esterifying an acyl-group to the sn-2 position of the glycerol backbone. Next, magnesium-dependent phosphatidate phosphatase catalyzes the conversion of phosphatidic acid into diacylglycerol. Last, the enzyme diacylglycerol O-acyltransferase synthesizes triacylglycerol from diacylglycerol and a fatty acyl-CoA.

## Reactions among these elements
1. Dihydroxyacetone phosphate + NADH => Glycerol 3-phosphate + NAD; enzyme: Glycerol-3-phosphate dehydrogenase [NAD(+)], cytoplasmic (GPD1)
2. Stearoyl-CoA + Glycerol 3-phosphate => Coenzyme A + LysoPA(18:0/0:0); enzyme: Glycerol-3-phosphate acyltransferase (GNPAT), glycerol-3-phosphate acyltransferase
3. LysoPA(18:0/0:0) + Eicosatetraenoyl-CoA => Coenzyme A + PA(18:0/20:4(8Z,11Z,14Z,17Z)); enzyme: 1-Acyl-sn-glycerol-3-phosphate acyltransferase (AGPAT1)
4. PA(18:0/20:4(8Z,11Z,14Z,17Z)) + Water => DG(18:0/20:4(8Z,11Z,14Z,17Z)/0:0) + Phosphate; enzyme: Phosphatidate phosphatase
5. DG(18:0/20:4(8Z,11Z,14Z,17Z)/0:0) + α-Linolenoyl-CoA => TG(18:0/20:4(8Z,11Z,14Z,17Z)/18:3(9Z,12Z,15Z)) + Coenzyme A; enzyme: Diacylglycerol O-acyltransferase

## Proteins
Glycerol-3-phosphate dehydrogenase [NAD(+)], cytoplasmic (GPD1, Q5EA88)

## Metabolites
Coenzyme A; DG(18:0/20:4(8Z,11Z,14Z,17Z)/0:0); Dihydroxyacetone phosphate; Eicosatetraenoyl-CoA; Glycerol 3-phosphate; Hydrogen Ion; LysoPA(18:0/0:0); NAD; NADH; PA(18:0/20:4(8Z,11Z,14Z,17Z)); Phosphate; Stearoyl-CoA; TG(18:0/20:4(8Z,11Z,14Z,17Z)/18:3(9Z,12Z,15Z)); Water; α-Linolenoyl-CoA

## References
PMID 16305752, PMID 16276094, PMID 11860120, PMID 19393038, PMID 11827942, PMID 12077321

Pathway: De Novo Triacylglycerol Biosynthesis TG(18:0/20:4(8Z,11Z,14Z,17Z)/18:3(9Z,12Z,15Z)) (SMP0152491)